iJV803_M_album_BG8_GEM_R_full_version_updated (bgreen0202/Biol499): Glyoxylate and dicarboxylate metabolism
Organism: an organism or community that the file does not name
10 reactions and 14 genes.
The model file names no subsystems; reactions are grouped by the subsystem or pathway that their identifiers have in BiGG, VMH, KEGG or MetaCyc, so a group may be only a fragment of its pathway.

1. (R)-Glycerate:NAD+ oxidoreductase, EC 1.1.1.60
   NAD-c + Glycerate-c <-> H-e + NADH-c + Tartronate-semialdehyde-c  (cytosol)
   Genes: Malb_2859 or Malb_1093 or Malb_2859 or Malb_1093

2. (R)-Glycerate:NADP+ oxidoreductase, EC 1.1.1.60
   NADP-c + Glycerate-c <-> H-e + NADPH-c + Tartronate-semialdehyde-c  (cytosol)
   Genes: Malb_2859 or Malb_1093 or Malb_1093 or Malb_2859

3. rxn00682, EC 4.1.3.24
   H-e + Propionyl-CoA-c + Glyoxalate-c <-> L-erythro-3-Methylmalyl-CoA-c  (cytosol)
   Genes: Malb_3281

4. 3-Ethylmalate glyoxylate-lyase (CoA-butanoylating), EC 2.3.3.7
   H-e + CoA-c + 3-Ethylmalate-c <-> H2O-e + Glyoxalate-c + Butyryl-CoA-c  (cytosol)
   Genes: Malb_3916

5. 4-Hydroxy-2-oxoglutarate glyoxylate-lyase, EC 4.1.3.16, 4.1.3.42
   4-Hydroxy-2-oxoglutarate-c <-> Pyruvate-c + Glyoxalate-c  (cytosol)
   Genes: (Malb_2208 and Malb_2208) or Malb_2208

6. (3S)-3-Carboxy-3-hydroxypropanoyl-CoA glyoxylate-lyase, EC 4.1.3.24
   Malyl-CoA-c <-> Acetyl-CoA-c + Glyoxalate-c  (cytosol)
   Genes: Malb_3281 or Malb_3281

7. Hydroxypyruvate ketol-isomerase, EC 5.3.1.22
   Hydroxypyruvate-c <-> Tartronate-semialdehyde-c  (cytosol)
   Genes: Malb_2774

8. hydrogen-peroxide:hydrogen-peroxide oxidoreductase, EC 1.11.1.21, 1.11.1.6
   2 H2O2-c -> 2 H2O-e + O2-e  (cytosol)
   Genes: Malb_3534 or Malb_211 or Malb_3034 or Malb_3670 or Malb_3034 or Malb_3670 or Malb_3534 or Malb_211

9. Formate dehydrogenase, EC 1.17.1.9, 1.2.1.2
   NAD-c + Formate-e -> NADH-c + CO2-e  (cytosol)
   Genes: Malb_988 or Malb_4081

10. (S)-Malate:CoA ligase (ADP-forming), EC 6.2.1.9
   ATP-c + CoA-c + L-Malate-c <-> ADP-c + Phosphate-e + Malyl-CoA-c  (cytosol)
   Genes: Malb_3465 and Malb_3337